Sulfur metabolism in Escherichia coli O104 H4 str 11 03439
Subsystem of AGORA2 Escherichia coli O104 H4 str 11 03439, a genome-scale metabolic model of Escherichia coli O104 H4 str 11 03439, version 2.01. It holds 13 reactions and 21 genes.

reaction | equation | compartment | EC | gene rule | PMID
ACOASL: S-Alkyl-L-cysteine S-oxide alkyl-sulfenate-lyase | S-Alkyl-L-cysteine S-oxide ⇌ 2-aminoacrylic acid + Alkyl sulfenate | cytosol | - | WP_001315867.1 or BAE62_RS00895 | -
APSRmq: Adenosine phosphosulfate reductase (Menaquinol) | Menaquinol 8 + Phosphoadenosine phosphosulfate → 2 proton + Menaquinone 8 + adenosine 3,5-bismonophosphate(4-) + Sulfite | cytosol | 1.8.4.8 | 1240775.3.5238_12.peg | -
SULRi: sulfite reductase (NADPH2) | 5 proton + 3 Nicotinamide adenine dinucleotide phosphate - reduced + Sulfite → 3 Water + Hydrogen sulfide + 3 Nicotinamide adenine dinucleotide phosphate | cytosol | 1.8.1.2 | 1240775.3.5239_14.peg or 1240775.3.5240_15.peg | -
TSULST: Thiosulfate thiol sulfurtransferase | 2 Reduced glutathione + thiosulfate(2-) ⇌ Oxidized glutathione + Hydrogen sulfide + Sulfite | cytosol | - | WP_000144575.1 | -
THSFST: Thiosulfate Sulfurtransferase | hydrogen cyanide + thiosulfate(2-) ⇌ proton + Sulfite + thiocyanate | cytosol | 2.8.1.1 | BAE62_RS02945 | -
H2O2OR: thiol-containing-reductant:hydroperoxide oxidoreductase | 2 Aryl thiol + Hydroperoxide ⇌ Water + alcohol + Oxidized thiol-containing reductant (R-S-S-R) | cytosol | - | WP_001068682.1 | -
MPTGPH: S-Methyl-3-phospho-1-thio-D-glycerate phosphohydrolase | Water + S-Methyl-3-phospho-1-thio-D-glycerate ⇌ proton + S-Methyl-1-thio-D-glycerate + hydrogenphosphate | cytosol | - | BAE62_RS02735 or WP_000032688.1 | -
SACALDACT: Sulfoacetaldehyde acetyltransferase | hydrogenphosphate + Sulfoacetaldehyde → Acetyl phosphate + proton + Sulfite | cytosol | 2.3.3.15 | BAE62_RS11765 or WP_001285908.1 | -
SADT2: Sulfate adenyltransferase | ATP + GTP + Water + sulfate → 5-adenylyl sulfate(2-) + GDP + hydrogenphosphate + Diphosphate | cytosol | 2.7.7.4 | (WP_000372108.1 or BAE62_RS26200) and BAE62_RS26195 | -
TAUDO: Taurine dioxygenase | 2-Oxoglutarate + O2 + Taurine → Aminoacetaldehyde + Carbon dioxide + proton + Sulfite + Succinate | cytosol | 1.14.11.17 | BAE62_RS11925 | -
TFMO2: FMN-dependent monooxygenase taurine | Reduced FMN + O2 + Taurine → Aminoacetaldehyde + FMN + Water + proton + Sulfite | cytosol | - | WP_000055996.1 or BAE62_RS19215 | -
PAAMOR: AMP,sulfite:thioredoxin-disulfide oxidoreductase(adenosine-5-phosphosulfate-forming) | Water + Phosphoadenosine phosphosulfate + Reduced thioredoxin → AMP + 2 proton + hydrogenphosphate + Sulfite + Oxidized thioredoxin | cytosol | 1.8.4.10 | unknown gene and BAE62_RS26260 | -
TRDRr: Thioredoxin reductase (EC 1.8.1.9) | proton + Nicotinamide adenine dinucleotide phosphate - reduced + Oxidized thioredoxin ⇌ Nicotinamide adenine dinucleotide phosphate + Reduced thioredoxin | cytosol | 1.8.1.9 | WP_000537418.1 or BAE62_RS18970 | -